One subsystem of SRR9222209.asm1 (Gibbons-Lab/2021_microbiome_course_data), a genome-scale metabolic model of an organism or community that the file does not name: 46 reactions and 19 genes.
The model file names no subsystems; reactions are grouped by the subsystem or pathway that their identifiers have in BiGG, VMH, KEGG or MetaCyc, so a group may be only a fragment of its pathway.

1. 2-Acetolactate methylmutase
   (S)-2-Acetolactate -> 2-Oxo-3-hydroxyisovalerate  (cytosol)
   Genes: k141_131_68

2. (R)-2,3-Dihydroxy-3-methylbutanoate:NADP+ oxidoreductase
   (R)-2,3-Dihydroxy-3-methylbutanoate + NADP+ <-> 2-Oxo-3-hydroxyisovalerate + H+ + NADPH  (cytosol)
   Genes: k141_131_68

3. 2 methylbutanal dehydrogenase acid forming
   2 methylbutyraldehyde + H2O + NAD+ <-> 2 methyl butanoic acid + 2 H+ + NADH  (cytosol)

4. Acetolactate synthase, EC 2.2.1.6
   (S)-2-Acetolactate + Thiamine diphosphate <-> Hydroxy ethyl Thiamin diphosphate + Pyruvate  (cytosol)
   Genes: k141_131_66

5. O3-Acetyl-L-serine acetate-lyase (adding hydrogen sulfide)
   O-Acetyl-L-serine + Reduced thioredoxin + Thiosulfate -> Acetate + L-Cysteine + Sulfite + Oxidized thioredoxin + H+  (cytosol)
   Genes: k141_92_218

6. Aspartate transaminase
   2-Oxoglutarate + L-Cysteine -> L-Glutamate + Mercaptopyruvate  (cytosol)
   Genes: k141_119_19

7. Aminopeptidase
   Ala L glu L + H2O <-> L-Alanine + L-Glutamate  (cytosol)
   Genes: k141_123_14

8. Aminopeptidase
   Ala-Gln + H2O <-> L-Alanine + L-Glutamine  (cytosol)
   Genes: k141_123_14

9. Aminopeptidase
   Ala L asp L + H2O <-> L-Alanine + L-Aspartate  (cytosol)
   Genes: k141_123_14

10. Aminopeptidase
   H2O + H+ + Met L ala L C8H16N2O3S <-> L-Alanine + L-Methionine  (cytosol)
   Genes: k141_123_14

11. Aminopeptidase
   Ala-L-Thr-L + H2O <-> L-Alanine + L-Threonine  (cytosol)
   Genes: k141_123_14

12. Aminopeptidase
   L-alanylglycine + H2O <-> L-Alanine + Glycine  (cytosol)
   Genes: k141_123_14

13. Aminopeptidase
   Ala-Leu + H2O <-> L-Alanine + L-Leucine  (cytosol)
   Genes: k141_123_14

14. Aminopeptidase
   Ala-His + H2O <-> L-Alanine + L-Histidine  (cytosol)
   Genes: k141_123_14

15. Gly-Leu aminopeptidase
   Gly-Leu + H2O <-> Glycine + L-Leucine + H+  (cytosol)
   Genes: k141_123_14

16. Aminopeptidase
   Gly asn L + H2O <-> L-Asparagine + Glycine  (cytosol)
   Genes: k141_123_14

17. Aminopeptidase
   Gly asp L + H2O <-> L-Aspartate + Glycine  (cytosol)
   Genes: k141_123_14

18. Argininosuccinate synthase, reversible
   L-Aspartate + ATP + L-Citrulline -> AMP + N(omega)-(L-Arginino)succinate + Diphosphate + H+  (cytosol)
   Genes: k141_108_2

19. L-Aspartate 2-oxoglutarate aminotransferase
   L-Arogenate + Oxaloacetate <-> L-Aspartate + Prephenate + H+  (cytosol)
   Genes: k141_75_30

20. Aminopeptidase
   Gly-Gln + H2O <-> L-Glutamine + Glycine  (cytosol)
   Genes: k141_123_14

21. Carbamoyl-phosphate synthase (glutamine-hydrolysing)
   2 ATP + L-Glutamine + H2O + Bicarbonate -> 2 ADP + Carbamoyl phosphate + L-Glutamate + 2 H+ + Phosphate  (cytosol)
   Genes: k141_87_43 and k141_87_44

22. Aminopeptidase
   Gly glu L + H2O <-> L-Glutamate + Glycine  (cytosol)
   Genes: k141_123_14

23. Aminopeptidase
   Gly-Met + H2O <-> Glycine + L-Methionine  (cytosol)
   Genes: k141_123_14

24. Gly-Cys aminopeptidase
   Gly-Cys + H2O <-> L-Cysteine + Glycine + H+  (cytosol)
   Genes: k141_123_14

25. Gly-Phe aminopeptidase
   Gly-Phe + H2O <-> Glycine + L-Phenylalanine + H+  (cytosol)
   Genes: k141_123_14

26. Gly-Try aminopeptidase
   Gly-Tyr + H2O <-> Glycine + L-Tyrosine + H+  (cytosol)
   Genes: k141_123_14

27. Aminopeptidase
   Gly pro L C7H12N2O3 + H2O -> Glycine + H+ + L-Proline  (cytosol)
   Genes: k141_123_14

28. Aminopeptidase
   H2O + Proline-histidine-glutamine tripeptide -> L-Glutamate + L-Histidine + L-Proline  (cytosol)
   Genes: k141_123_14

29. Aminopeptidase
   H2O + Lysine-glutamine-glycine tripeptide -> L-Glutamate + Glycine + L-Lysine  (cytosol)
   Genes: k141_123_14

30. Aminopeptidase
   Glycine-glycine-glutamine tripeptide + H2O -> L-Glutamine + 2 Glycine  (cytosol)
   Genes: k141_123_14

31. Aminopeptidase
   H2O + Serine-glutamine-glycine tripeptide -> L-Glutamate + Glycine + L-Serine  (cytosol)
   Genes: k141_123_14

32. Chorismate synthase
   5-O-(1-Carboxyvinyl)-3-phosphoshikimate -> Chorismate + Phosphate  (cytosol)
   Genes: k141_83_65

33. Cystathionine gamma-lyase
   O-Acetyl-L-serine + L-Homocysteine -> Acetate + L-Cystathionine + H+  (cytosol)
   Genes: k141_129_12

34. 3-deoxy-D-arabino-heptulosonate 7-phosphate synthetase
   D-Erythrose 4-phosphate + H2O + Phosphoenolpyruvate -> 2-Dehydro-3-deoxy-D-arabino-heptonate 7-phosphate + Phosphate  (cytosol)
   Genes: k141_92_89

35. 3-dehydroquinate synthase
   2-Dehydro-3-deoxy-D-arabino-heptonate 7-phosphate -> 3-Dehydroquinate + Phosphate  (cytosol)
   Genes: k141_83_64

36. Homoserine kinase
   ATP + L-Homoserine -> ADP + O-Phospho-L-homoserine + H+  (cytosol)
   Genes: k141_44_34

37. 3-isopropylmalate dehydrogenase
   3-Carboxy-2-hydroxy-4-methylpentanoate + NAD+ -> (2S)-2-isopropyl-3-oxosuccinate + H+ + NADH  (cytosol)
   Genes: k141_25_32

38. (2S)-2-isopropyl-3-oxosuccinate decarboxylation (spontaneous)
   (2S)-2-isopropyl-3-oxosuccinate + H+ -> 4-Methyl-2-oxopentanoate + CO2  (cytosol)

39. LL-diaminopimelate aminotransferase, EC 2.6.1.83
   LL-2,6-Diaminoheptanedioate + 2-Oxoglutarate -> L-Glutamate + H2O + H+ + 2,3,4,5-Tetrahydrodipicolinate  (cytosol)
   Genes: k141_87_26
   Rhea 23988, 23989; KEGG R07613; MetaNetX MNXR97144

40. L-Histidinol NAD oxidoreductase
   L-Histidinol + NAD+ -> H+ + L-Histidinal + NADH  (cytosol)
   Genes: k141_9_41

41. L-Histidinal NAD oxidoreductase
   H2O + L-Histidinal + NAD+ -> 2 H+ + L-Histidine + NADH  (cytosol)
   Genes: k141_9_41

42. 5-methyltetrahydropteroyltriglutamate methyltransferase
   S-Adenosyl-L-homocysteine + H+ + 5 Methyltetrahydropteroyltri L glutamate C25H36N8O12 <-> S-Adenosyl-L-methionine + Tetrahydropteroyltri L glutamate C24H34N8O12  (cytosol)

43. Phosphoribosyl-ATP pyrophosphatase
   H2O + 1-(5-Phosphoribosyl)-ATP -> Diphosphate + 1-(5-Phosphoribosyl)-AMP + H+  (cytosol)
   Genes: k141_9_49

44. 2 oxobutanoyl coa phosphotransacetylation
   2-Methylbutanoyl-CoA + Phosphate -> 2 methylbutanoyl p + CoA  (cytosol)

45. 2 methylbutanoyl p acyl kinase
   2 methylbutanoyl p + ADP -> 2 methyl butanoic acid + ATP  (cytosol)
   Genes: k141_119_45

46. Phenylpyruvate oxidation chemical
   O2 + Phenylpyruvate -> Benzaldehyde + H+ + Oxalate  (cytosol)

Subsystem: Amino Acid Metabolism